# Amino sugar and nucleotide sugar metabolism - Mycobacterium avium subsp. paratuberculosis E1
KEGG pathway mavi00520
Organism: Mycobacterium avium subsp. paratuberculosis E1 (Prokaryotes > Bacteria > Actinomycetota > Mycobacterium)
Derived from the reference map by orthology, which does not show that the pathway is active here.
Class: Metabolism > Glycan biosynthesis and metabolism

[UDP-MurNAc biosynthesis, Fru-6P => UDP-MurNAc (module M00995, complete in this genome)]
1. D-Fructose 6-phosphate => D-Glucosamine 6-phosphate. L-Glutamine + D-Fructose 6-phosphate <=> L-Glutamate + D-Glucosamine 6-phosphate (R00768, EC 2.6.1.16). Catalysed by glutamine---fructose-6-phosphate transaminase (isomerizing): RC58_21750.
2. D-Glucosamine 6-phosphate <=> alpha-D-Glucosamine 1-phosphate. alpha-D-Glucosamine 1-phosphate <=> D-Glucosamine 6-phosphate (R02060, EC 5.4.2.10). Catalysed by phosphoglucosamine mutase: RC58_21720.
3. alpha-D-Glucosamine 1-phosphate => N-Acetyl-alpha-D-glucosamine 1-phosphate. Acetyl-CoA + alpha-D-Glucosamine 1-phosphate <=> CoA + N-Acetyl-alpha-D-glucosamine 1-phosphate (R05332, EC 2.3.1.157). Catalysed by bifunctional UDP-N-acetylglucosamine pyrophosphorylase / glucosamine-1-phosphate N-acetyltransferase: glmU (RC58_14265).
4. N-Acetyl-alpha-D-glucosamine 1-phosphate => UDP-N-acetyl-alpha-D-glucosamine. UTP + N-Acetyl-alpha-D-glucosamine 1-phosphate <=> Diphosphate + UDP-N-acetyl-alpha-D-glucosamine (R00416, EC 2.7.7.23). Catalysed by bifunctional UDP-N-acetylglucosamine pyrophosphorylase / glucosamine-1-phosphate N-acetyltransferase: glmU.
5. UDP-N-acetyl-alpha-D-glucosamine => UDP-N-acetyl-3-(1-carboxyvinyl)-D-glucosamine. Phosphoenolpyruvate + UDP-N-acetyl-alpha-D-glucosamine <=> UDP-N-acetyl-3-(1-carboxyvinyl)-D-glucosamine + Orthophosphate (R00660, EC 2.5.1.7). Catalysed by UDP-N-acetylglucosamine 1-carboxyvinyltransferase: RC58_06805.
6. UDP-N-acetyl-3-(1-carboxyvinyl)-D-glucosamine => UDP-N-acetylmuramate. UDP-N-acetylmuramate + NAD+ <=> UDP-N-acetyl-3-(1-carboxyvinyl)-D-glucosamine + NADH + H+ (R03191, EC 1.3.1.98). Catalysed by UDP-N-acetylmuramate dehydrogenase: murB (RC58_20325). Alternatively: UDP-N-acetylmuramate + NADP+ <=> UDP-N-acetyl-3-(1-carboxyvinyl)-D-glucosamine + NADPH + H+ (R03192, EC 1.3.1.98). Catalysed by UDP-N-acetylmuramate dehydrogenase: murB.

[UDP-Glc biosynthesis, Glc => UDP-Glc (module M00549, complete in this genome)]
1. alpha-D-Glucose => alpha-D-Glucose 6-phosphate. ATP + alpha-D-Glucose <=> ADP + alpha-D-Glucose 6-phosphate (R01786, EC 2.7.1.2). Catalysed by glucokinase: RC58_21100. Alternatively: Polyphosphate + alpha-D-Glucose <=> Polyphosphate + alpha-D-Glucose 6-phosphate (R02189, EC 2.7.1.63). Catalysed by polyphosphate glucokinase: RC58_04885.
2. alpha-D-Glucose 6-phosphate <=> D-Glucose 1-phosphate. D-Glucose 1-phosphate <=> alpha-D-Glucose 6-phosphate (R00959, EC 5.4.2.2). Catalysed by phosphoglucomutase: RC58_03140.
3. D-Glucose 1-phosphate <=> UDP-glucose. UTP + D-Glucose 1-phosphate <=> Diphosphate + UDP-glucose (R00289, EC 2.7.7.9). Catalysed by UTP--glucose-1-phosphate uridylyltransferase: RC58_14575.

[GDP-Man biosynthesis, Fru-6P => GDP-Man (module M01000, complete in this genome)]
1. D-Fructose 6-phosphate <=> D-Mannose 6-phosphate. D-Mannose 6-phosphate <=> D-Fructose 6-phosphate (R00772, EC 5.3.1.8). Catalysed by mannose-6-phosphate isomerase: RC58_01980.
2. D-Mannose 6-phosphate <=> D-Mannose 1-phosphate (R01818, EC 5.4.2.8). Catalysed by phosphomannomutase: RC58_01665, manB (RC58_01970).
3. D-Mannose 1-phosphate <=> GDP-mannose. GTP + D-Mannose 1-phosphate <=> Diphosphate + GDP-mannose (R00885, EC 2.7.7.13). Catalysed by mannose-1-phosphate guanylyltransferase: RC58_01930.

[UDP-Gal biosynthesis, Gal => UDP-Gal (module M00554, complete in this genome)]
1. alpha-D-Galactose => alpha-D-Galactose 1-phosphate. ATP + alpha-D-Galactose <=> ADP + alpha-D-Galactose 1-phosphate (R01092, EC 2.7.1.6). Catalysed by galactokinase: RC58_20825.
2. alpha-D-Galactose 1-phosphate <=> UDP-alpha-D-galactose. UDP-glucose + alpha-D-Galactose 1-phosphate <=> D-Glucose 1-phosphate + UDP-alpha-D-galactose (R00955, EC 2.7.7.12). Catalysed by UDPglucose--hexose-1-phosphate uridylyltransferase: RC58_20820.

[UDP-GlcA/GalA biosynthesis, UDP-Glc => UDP-GlcA => UDP-GalA (module M00999, complete in this genome)]
1. UDP-glucose => UDP-glucuronate. UDP-glucose + H2O + 2 NAD+ <=> UDP-glucuronate + 2 NADH + 2 H+ (R00286, EC 1.1.1.22). Catalysed by UDPglucose 6-dehydrogenase: RC58_02570, RC58_19560.
2. UDP-glucuronate <=> UDP-D-galacturonate (R01385, EC 5.1.3.6). Catalysed by UDP-glucuronate 4-epimerase: RC58_15500.

[UDP-Galf biosynthesis, UDP-Glc => UDP-Galf (module M01004, complete in this genome)]
1. UDP-glucose <=> UDP-alpha-D-galactose (R00291, EC 5.1.3.2). Catalysed by UDP-glucose 4-epimerase: RC58_04100, RC58_17055, RC58_20415.
2. UDP-alpha-D-galactose <=> UDP-alpha-D-galactofuranose (R00505, EC 5.4.99.9). Catalysed by UDP-galactopyranose mutase: RC58_18200.

[Further reactions]
  Chitobiose => N-Acetyl-D-glucosamine. Chitobiose + H2O <=> 2 N-Acetyl-D-glucosamine (R00022, EC 3.2.1.52). Catalysed by beta-N-acetylhexosaminidase: RC58_00395.
  alpha-D-Glucose 6-phosphate <=> beta-D-Fructose 6-phosphate (R02740, EC 5.3.1.9). Catalysed by glucose-6-phosphate isomerase: RC58_14740.
  alpha-D-Glucose 6-phosphate <=> D-Fructose 6-phosphate (R13199, EC 5.3.1.9). Catalysed by glucose-6-phosphate isomerase: RC58_14740.
  D-Glucose 1-phosphate <=> ADP-glucose. ATP + D-Glucose 1-phosphate <=> Diphosphate + ADP-glucose (R00948, EC 2.7.7.27). Catalysed by glucose-1-phosphate adenylyltransferase: RC58_06215.
  D-Glucose 1-phosphate => dTDP-glucose. dTTP + D-Glucose 1-phosphate <=> Diphosphate + dTDP-glucose (R02328, EC 2.7.7.24). Catalysed by glucose-1-phosphate thymidylyltransferase: RC58_19575.
  UDP-L-arabinose <=> UDP-L-arabinofuranose (R09009, EC 5.4.99.9). Catalysed by UDP-galactopyranose mutase: RC58_18200.
  D-Fructose => D-Fructose 6-phosphate. ATP + D-Fructose <=> ADP + D-Fructose 6-phosphate (R00760, EC 2.7.1.4). Catalysed by fructokinase: RC58_14815.

[Modules complete in this genome]
  UDP-Glc biosynthesis, Glc => UDP-Glc (M00549)
  UDP-Gal biosynthesis, Gal => UDP-Gal (M00554)
  UDP-GlcNAc biosynthesis, prokaryotes, Fru-6P => UDP-GlcNAc (M00909)
  UDP-MurNAc biosynthesis, Fru-6P => UDP-MurNAc (M00995)
  UDP-GlcA/GalA biosynthesis, UDP-Glc => UDP-GlcA => UDP-GalA (M00999)
  UDP-Galf biosynthesis, UDP-Glc => UDP-Galf (M01004)
  GDP-Man biosynthesis, Fru-6P => GDP-Man (M01000)
